Vitamin B12 metabolism in Enterococcus faecalis ERV25
Subsystem of AGORA2 Enterococcus faecalis ERV25, a genome-scale metabolic model of Enterococcus faecalis ERV25, version 2.01. It holds 12 reactions and 2 genes.

- adenosyl-cobyric acid + 1-Aminopropan-2-ol ⇌ Adenosyl cobinamide + Water in the cytosol. adenosylcobinamide amidohydrolase (EC 3.5.1.90), encoded by WP_002382131.1.
- Adenosyl cobinamide + ATP → Adenosyl cobinamide phosphate + ADP + proton in the cytosol. Adenosyl cobinamide kinase (EC 2.7.1.156), no gene assigned.
- Adenosyl cobinamide phosphate + GTP + proton → Adenosine-GDP-cobinamide + Diphosphate in the cytosol. Adenosyl cobinamide phosphate guanyltransferase (EC 2.7.1.156), no gene assigned.
- Adenosine-GDP-cobinamide + N1-(alpha-D-ribosyl)-5,6-dimethylbenzimidazole → Adenosylcobalamin + GMP + proton in the cytosol. Adenosylcobalamin 5-phosphate synthase (EC 3.1.3.73), no gene assigned.
- ATP + Cobinamide + proton ⇌ Adenosyl cobinamide + triphosphate(5-) in the cytosol. Cobinamide adenyltransferase (EC 2.5.1.17), no gene assigned.
- 2 S-Adenosyl-L-methionine + Coproporphyrinogen III → 2 Carbon dioxide + 2 5-Deoxyadenosine + 2 L-methionine + Protoporphyrinogen IX in the cytosol. Oxygen Independent coproporphyrinogen-III oxidase (EC 1.3.99.22), no gene assigned.
- 3 Fumarate + Protoporphyrinogen IX → Protoporphyrin + 3 Succinate in the cytosol. protoporphyrinogen oxidase (anaerobic) (EC 1.3.3.4), no gene assigned.
- ATP + Cob(I)yrinate a,c diamide + proton → Adenosyl cobyrinate diamide + triphosphate(5-) in the cytosol. cob(I)yrinic acid a,c-diamide adenosyltransferase (EC 2.5.1.17), encoded by 1134788.3.661_31.peg.
- N1-(5-Phospho-alpha-D-ribosyl)-5,6-dimethylbenzimidazole + Water → hydrogenphosphate + N1-(alpha-D-ribosyl)-5,6-dimethylbenzimidazole in the cytosol. alpha-ribazole 5-phosphate phosphatase (EC 3.1.3.-), no gene assigned.
- 2 S-Adenosyl-L-methionine + Uroporphyrinogen III → 2 S-Adenosyl-L-homocysteine + dihydrosirohydrochlorin + proton in the cytosol. uroporphyrinogen methyltransferase (EC 2.1.1.107), no gene assigned.
- dihydrosirohydrochlorin + Nicotinamide adenine dinucleotide → proton + Nicotinamide adenine dinucleotide - reduced + sirohydrochlorin in the cytosol. sirohydrochlorin dehydrogenase (NAD) (EC 1.3.1.76, 2.1.1.107), no gene assigned.
- Fe2+ + sirohydrochlorin → 3 proton + Siroheme in the cytosol. sirohydrochlorin ferrochelatase (EC 2.1.1.107, 1.3.1.76, 4.99.1.4), no gene assigned.

Genes: WP_002382131.1, 1134788.3.661_31.peg